2-Oxocarboxylic acid metabolism - Advenella alkanexedens
KEGG pathway aaln01210
Organism: Advenella alkanexedens (Prokaryotes > Bacteria > Betaproteobacteria > Advenella)
Genes are placed on KEGG's reference pathway by orthology. The organism may not use every step.
Class: Pathway map

2-Oxocarboxylic acids, also called 2-oxo acids and alpha-keto acids, are the most elementary set of metabolites that includes pyruvate (2-oxopropanoate), 2-oxobutanoate, oxaloacetate (2-oxosuccinate) and 2-oxoglutarate. This diagram illustrates the architecture of chain extension and modification reaction modules for 2-oxocarboxylic acids. The chain extension module RM001 is a tricarboxylic pathway where acetyl-CoA derived carbon is used to extend the chain length by one. The chain modification modules RM002 (including RM032) and RM033, together with a reductive amination step (RC00006 or RC00036), generate basic and branched-chain amino acids, respectively. The modification module RM030 is used in the biosynthesis of glucosinolates, a class of plant secondary metabolites, for conversion to oxime followed by addition of thio-glucose moiety. Furthermore, the chain extension from 2-oxoadipate to 2-oxosuberate is followed by coenzyme B biosynthesis in methonogenic archaea.

Valine/isoleucine biosynthesis, pyruvate => valine / 2-oxobutanoate => isoleucine (module M00019, complete in this genome)
Step 1: Pyruvate => (S)-2-Acetolactate. (S)-2-Acetolactate + CO2 <=> 2 Pyruvate (R00226, EC 2.2.1.6). Catalysed by acetolactate synthase I/II/III large subunit: Q3V95_00045, ilvB (Q3V95_00885), Q3V95_03010, Q3V95_11910; acetolactate synthase I/III small subunit: ilvN (Q3V95_11905).
Step 2: (S)-2-Acetolactate <=> 3-Hydroxy-3-methyl-2-oxobutanoic acid (R05071, EC 1.1.1.86). Catalysed by ketol-acid reductoisomerase: ilvC (Q3V95_11900).
Step 3: 3-Hydroxy-3-methyl-2-oxobutanoic acid => (R)-2,3-Dihydroxy-3-methylbutanoate. (R)-2,3-Dihydroxy-3-methylbutanoate + NADP+ <=> 3-Hydroxy-3-methyl-2-oxobutanoic acid + NADPH + H+ (R04440, EC 1.1.1.86). Catalysed by ketol-acid reductoisomerase: ilvC.
  Alternative to steps 2-3: (S)-2-Acetolactate => (R)-2,3-Dihydroxy-3-methylbutanoate. (R)-2,3-Dihydroxy-3-methylbutanoate + NADP+ <=> (S)-2-Acetolactate + NADPH + H+ (R04439, EC 1.1.1.86). Catalysed by ketol-acid reductoisomerase: ilvC.
Step 4: (R)-2,3-Dihydroxy-3-methylbutanoate => 3-Methyl-2-oxobutanoic acid. (R)-2,3-Dihydroxy-3-methylbutanoate <=> 3-Methyl-2-oxobutanoic acid + H2O (R04441, EC 4.2.1.9). Catalysed by dihydroxy-acid dehydratase: ilvD (Q3V95_03430).
Step 5: 3-Methyl-2-oxobutanoic acid <=> L-Valine. L-Valine + 2-Oxoglutarate <=> 3-Methyl-2-oxobutanoic acid + L-Glutamate (R01214, EC 2.6.1.42). Catalysed by branched-chain amino acid aminotransferase: Q3V95_04485.
Step 6: New starting compound: 2-Oxobutanoate => (S)-2-Aceto-2-hydroxybutanoate. Pyruvate + 2-Oxobutanoate <=> (S)-2-Aceto-2-hydroxybutanoate + CO2 (R08648, EC 2.2.1.6). Catalysed by acetolactate synthase I/II/III large subunit: Q3V95_00045, ilvB, Q3V95_03010, Q3V95_11910; acetolactate synthase I/III small subunit: ilvN.
Step 7: (S)-2-Aceto-2-hydroxybutanoate <=> (R)-3-Hydroxy-3-methyl-2-oxopentanoate (R05069, EC 1.1.1.86). Catalysed by ketol-acid reductoisomerase: ilvC.
Step 8: (R)-3-Hydroxy-3-methyl-2-oxopentanoate => (R)-2,3-Dihydroxy-3-methylpentanoate. (R)-2,3-Dihydroxy-3-methylpentanoate + NADP+ <=> (R)-3-Hydroxy-3-methyl-2-oxopentanoate + NADPH + H+ (R05068, EC 1.1.1.86). Catalysed by ketol-acid reductoisomerase: ilvC.
Step 9: (R)-2,3-Dihydroxy-3-methylpentanoate => (S)-3-Methyl-2-oxopentanoic acid. (R)-2,3-Dihydroxy-3-methylpentanoate <=> (S)-3-Methyl-2-oxopentanoic acid + H2O (R05070, EC 4.2.1.9). Catalysed by dihydroxy-acid dehydratase: ilvD.
Step 10: (S)-3-Methyl-2-oxopentanoic acid <=> L-Isoleucine. L-Isoleucine + 2-Oxoglutarate <=> (S)-3-Methyl-2-oxopentanoic acid + L-Glutamate (R02199, EC 2.6.1.42). Catalysed by branched-chain amino acid aminotransferase: Q3V95_04485.

Citrate cycle, first carbon oxidation, oxaloacetate => 2-oxoglutarate (module M00010, complete in this genome)
Step 1: Oxaloacetate + Acetyl-CoA => Citrate. Citrate + CoA <=> Acetyl-CoA + H2O + Oxaloacetate (R00351, EC 2.3.3.1, 2.3.3.5). Catalysed by citrate synthase: Q3V95_06020; 2-methylcitrate synthase: prpC (Q3V95_04440).
Step 2: Citrate => Isocitrate. Citrate <=> cis-Aconitate + H2O (R01325, EC 4.2.1.3). Catalysed by aconitate hydratase: acnA (Q3V95_05940); aconitate hydratase 2 / 2-methylisocitrate dehydratase: acnB (Q3V95_05945). Then: Isocitrate <=> cis-Aconitate + H2O (R01900, EC 4.2.1.3). Catalysed by aconitate hydratase: acnA; aconitate hydratase 2 / 2-methylisocitrate dehydratase: acnB. Alternatively: Citrate <=> Isocitrate (R01324, EC 4.2.1.3). Catalysed by aconitate hydratase: acnA; aconitate hydratase 2 / 2-methylisocitrate dehydratase: acnB.
Step 3: Isocitrate => 2-Oxoglutarate. Isocitrate + NADP+ <=> Oxalosuccinate + NADPH + H+ (R01899, EC 1.1.1.42). Catalysed by isocitrate dehydrogenase: icd (Q3V95_05235). Then: Oxalosuccinate <=> 2-Oxoglutarate + CO2 (R00268, EC 1.1.1.42). Catalysed by isocitrate dehydrogenase: icd. Alternatively: Isocitrate + NADP+ <=> 2-Oxoglutarate + CO2 + NADPH + H+ (R00267, EC 1.1.1.42). Catalysed by isocitrate dehydrogenase: icd.

Ornithine biosynthesis, glutamate => ornithine (module M00028, complete in this genome)
Step 1: L-Glutamate => N-Acetyl-L-glutamate. Acetyl-CoA + L-Glutamate <=> CoA + N-Acetyl-L-glutamate (R00259, EC 2.3.1.1). Catalysed by glutamate N-acetyltransferase / amino-acid N-acetyltransferase: argJ (Q3V95_03490); amino-acid N-acetyltransferase: argA (Q3V95_06685).
Step 2: N-Acetyl-L-glutamate => N-Acetyl-L-glutamate 5-phosphate. ATP + N-Acetyl-L-glutamate <=> ADP + N-Acetyl-L-glutamate 5-phosphate (R02649, EC 2.7.2.8). Catalysed by acetylglutamate kinase: argB (Q3V95_13775).
Step 3: N-Acetyl-L-glutamate 5-phosphate => N-Acetyl-L-glutamate 5-semialdehyde. N-Acetyl-L-glutamate 5-semialdehyde + Orthophosphate + NADP+ <=> N-Acetyl-L-glutamate 5-phosphate + NADPH + H+ (R03443, EC 1.2.1.38). Catalysed by N-acetyl-gamma-glutamyl-phosphate reductase: argC (Q3V95_03690).
Step 4: N-Acetyl-L-glutamate 5-semialdehyde => N-Acetylornithine. N-Acetylornithine + 2-Oxoglutarate <=> N-Acetyl-L-glutamate 5-semialdehyde + L-Glutamate (R02283, EC 2.6.1.11). Catalysed by acetylornithine/N-succinyldiaminopimelate aminotransferase: Q3V95_00845.
Step 5: N-Acetylornithine => L-Ornithine. N-Acetylornithine + H2O <=> Acetate + L-Ornithine (R00669, EC 3.5.1.16). Catalysed by acetylornithine deacetylase: argE (Q3V95_10740). Alternatively: N-Acetylornithine + L-Glutamate <=> L-Ornithine + N-Acetyl-L-glutamate (R02282, EC 2.3.1.35). Catalysed by glutamate N-acetyltransferase / amino-acid N-acetyltransferase: argJ.

Leucine biosynthesis, 2-oxoisovalerate => 2-oxoisocaproate (module M00432, complete in this genome)
Step 1: 3-Methyl-2-oxobutanoic acid + Acetyl-CoA => alpha-Isopropylmalate. alpha-Isopropylmalate + CoA <=> Acetyl-CoA + 3-Methyl-2-oxobutanoic acid + H2O (R01213, EC 2.3.3.13). Catalysed by 2-isopropylmalate synthase: leuA (Q3V95_00585).
Step 2: alpha-Isopropylmalate => (2R,3S)-3-Isopropylmalate. alpha-Isopropylmalate <=> 2-Isopropylmaleate + H2O (R03968, EC 4.2.1.33). Catalysed by 3-isopropylmalate/(R)-2-methylmalate dehydratase large subunit: leuC (Q3V95_07940); 3-isopropylmalate/(R)-2-methylmalate dehydratase small subunit: leuD (Q3V95_07945). Then: (2R,3S)-3-Isopropylmalate <=> 2-Isopropylmaleate + H2O (R04001, EC 4.2.1.33). Catalysed by 3-isopropylmalate/(R)-2-methylmalate dehydratase large subunit: leuC; 3-isopropylmalate/(R)-2-methylmalate dehydratase small subunit: leuD.
Step 3: (2R,3S)-3-Isopropylmalate => 4-Methyl-2-oxopentanoate. (2R,3S)-3-Isopropylmalate + NAD+ <=> (2S)-2-Isopropyl-3-oxosuccinate + NADH + H+ (R04426, EC 1.1.1.85). Catalysed by 3-isopropylmalate dehydrogenase: leuB (Q3V95_07950). Then: 4-Methyl-2-oxopentanoate + CO2 <=> (2S)-2-Isopropyl-3-oxosuccinate (R01652). Non-enzymatic.

Ectoine biosynthesis, aspartate => ectoine (module M00033, complete in this genome)
Step 1: L-Aspartate => 4-Phospho-L-aspartate. ATP + L-Aspartate <=> ADP + 4-Phospho-L-aspartate (R00480, EC 2.7.2.4). Catalysed by aspartate kinase: Q3V95_05860.
Step 2: 4-Phospho-L-aspartate => L-Aspartate 4-semialdehyde. L-Aspartate 4-semialdehyde + Orthophosphate + NADP+ <=> 4-Phospho-L-aspartate + NADPH + H+ (R02291, EC 1.2.1.11). Catalysed by aspartate-semialdehyde dehydrogenase: asd (Q3V95_07955).
Step 3: L-Aspartate 4-semialdehyde => L-2,4-Diaminobutanoate. L-Glutamate + L-Aspartate 4-semialdehyde <=> 2-Oxoglutarate + L-2,4-Diaminobutanoate (R06977, EC 2.6.1.76). Catalysed by diaminobutyrate-2-oxoglutarate transaminase: ectB (Q3V95_06265).
Step 4: L-2,4-Diaminobutanoate => N(gamma)-Acetyldiaminobutyrate. L-2,4-Diaminobutanoate + Acetyl-CoA <=> N(gamma)-Acetyldiaminobutyrate + CoA (R06978, EC 2.3.1.178). Catalysed by L-2,4-diaminobutyric acid acetyltransferase: ectA (Q3V95_06260).
Step 5: N(gamma)-Acetyldiaminobutyrate => Ectoine. N(gamma)-Acetyldiaminobutyrate <=> H2O + Ectoine (R06979, EC 4.2.1.108). Catalysed by L-ectoine synthase: Q3V95_06270.

Isoleucine biosynthesis, pyruvate => 2-oxobutanoate (module M00535, partly present)
Step 1: Pyruvate => (R)-2-Methylmalate. Reaction R07399. No gene is listed for this step.
Step 2: (R)-2-Methylmalate => 2-Methylmaleate. (R)-2-Methylmalate <=> 2-Methylmaleate + H2O (R03896, EC 4.2.1.35). Catalysed by 3-isopropylmalate/(R)-2-methylmalate dehydratase large subunit: leuC; 3-isopropylmalate/(R)-2-methylmalate dehydratase small subunit: leuD.
Step 3: 2-Methylmaleate => D-erythro-3-Methylmalate. 2-Methylmaleate + H2O <=> D-erythro-3-Methylmalate (R03898, EC 4.2.1.35). Catalysed by 3-isopropylmalate/(R)-2-methylmalate dehydratase large subunit: leuC; 3-isopropylmalate/(R)-2-methylmalate dehydratase small subunit: leuD.
Step 4: D-erythro-3-Methylmalate => 2-Oxobutanoate. 2-Oxobutanoate + CO2 + NADH + H+ <=> D-erythro-3-Methylmalate + NAD+ (R00994, EC 1.1.1.85). Catalysed by 3-isopropylmalate dehydrogenase: leuB.

Further reactions
  2-Oxoglutarate => Succinyl-CoA. 2-Oxoglutarate + CoA + NAD+ <=> Succinyl-CoA + CO2 + NADH + H+ (R08549, EC 1.2.1.105). Catalysed by 2-oxoglutarate dehydrogenase E1 component: Q3V95_06035; dihydrolipoyl dehydrogenase: lpdA (Q3V95_06045), lpdA (Q3V95_08760), Q3V95_11890; 2-oxoglutarate dehydrogenase E2 component (dihydrolipoamide succinyltransferase): odhB (Q3V95_06040).
  2-Oxoadipate => Glutaryl-CoA. 2-Oxoadipate + CoA + NAD+ <=> Glutaryl-CoA + CO2 + NADH + H+ (R01933, EC 1.2.1.-). Catalysed by dihydrolipoyl dehydrogenase: lpdA, Q3V95_11890; 2-oxoglutarate dehydrogenase E2 component (dihydrolipoamide succinyltransferase): odhB.
  Pyruvate => Acetyl-CoA. Pyruvate + CoA + NAD+ <=> Acetyl-CoA + CO2 + NADH + H+ (R00209, EC 1.2.1.104). Catalysed by pyruvate dehydrogenase E1 component: mdeB (Q3V95_08145), aceE (Q3V95_08770); dihydrolipoyl dehydrogenase: lpdA, Q3V95_11890; pyruvate dehydrogenase E2 component (dihydrolipoyllysine-residue acetyltransferase): aceF (Q3V95_08765).
  3-Methyl-2-oxobutanoic acid => 2-Methylpropanoyl-CoA. 3-Methyl-2-oxobutanoic acid + CoA + NAD+ <=> 2-Methylpropanoyl-CoA + CO2 + NADH + H+ (R01210, EC 1.2.1.25). Catalysed by dihydrolipoyl dehydrogenase: lpdA, Q3V95_11890.
  2-Oxobutanoate <=> (S)-2-Aminobutanoate. (S)-2-Aminobutanoate + 2-Oxoglutarate <=> 2-Oxobutanoate + L-Glutamate (R10991, EC 2.6.1.42). Catalysed by branched-chain amino acid aminotransferase: Q3V95_04485.
  (S)-3-Methyl-2-oxopentanoic acid => (S)-2-Methylbutanoyl-CoA. (S)-3-Methyl-2-oxopentanoic acid + CoA + NAD+ <=> (S)-2-Methylbutanoyl-CoA + CO2 + NADH + H+ (R03171, EC 1.2.1.25). Catalysed by dihydrolipoyl dehydrogenase: lpdA, Q3V95_11890.
  alpha-Isopropylmalate => (2R,3S)-3-Isopropylmalate. (2R,3S)-3-Isopropylmalate <=> alpha-Isopropylmalate (R10170, EC 4.2.1.33). Catalysed by 3-isopropylmalate/(R)-2-methylmalate dehydratase large subunit: leuC; 3-isopropylmalate/(R)-2-methylmalate dehydratase small subunit: leuD.
  (2R,3S)-3-Isopropylmalate => 4-Methyl-2-oxopentanoate. (2R,3S)-3-Isopropylmalate + NAD+ <=> 4-Methyl-2-oxopentanoate + CO2 + NADH + H+ (R10052, EC 1.1.1.85). Catalysed by 3-isopropylmalate dehydrogenase: leuB.
  4-Methyl-2-oxopentanoate <=> L-Leucine. L-Leucine + 2-Oxoglutarate <=> 4-Methyl-2-oxopentanoate + L-Glutamate (R01090, EC 2.6.1.42). Catalysed by branched-chain amino acid aminotransferase: Q3V95_04485.
  4-Methyl-2-oxopentanoate => 3-Methylbutanoyl-CoA. 4-Methyl-2-oxopentanoate + CoA + NAD+ <=> 3-Methylbutanoyl-CoA + CO2 + NADH + H+ (R01651, EC 1.2.1.25). Catalysed by dihydrolipoyl dehydrogenase: lpdA, Q3V95_11890.
  2-(2'-Methylthio)ethylmalic acid <=> 3-(2'-Methylthio)ethylmalic acid (R08620, EC 4.2.1.170). Catalysed by 3-isopropylmalate/(R)-2-methylmalate dehydratase large subunit: leuC.
  Links 2-Oxo-5-methylthiopentanoic acid and Homomethionine. 2-Oxo-5-methylthiopentanoic acid + L-Amino acid <=> Homomethionine + 2-Oxo acid (R08622, EC 2.6.1.-). Catalysed by branched-chain amino acid aminotransferase: Q3V95_04485.
  2-(3'-Methylthio)propylmalic acid <=> 3-(3'-Methylthio)propylmalic acid (R08624, EC 4.2.1.170). Catalysed by 3-isopropylmalate/(R)-2-methylmalate dehydratase large subunit: leuC.
  Links 2-Oxo-6-methylthiohexanoic acid and Dihomomethionine. 2-Oxo-6-methylthiohexanoic acid + L-Amino acid <=> Dihomomethionine + 2-Oxo acid (R08626, EC 2.6.1.-). Catalysed by branched-chain amino acid aminotransferase: Q3V95_04485.
  2-(4'-Methylthio)butylmalic acid <=> 3-(4'-Methylthio)butylmalic acid (R08628, EC 4.2.1.170). Catalysed by 3-isopropylmalate/(R)-2-methylmalate dehydratase large subunit: leuC.
  2-(5'-Methylthio)pentylmalic acid <=> 3-(5'-Methylthio)pentylmalic acid (R08634, EC 4.2.1.170). Catalysed by 3-isopropylmalate/(R)-2-methylmalate dehydratase large subunit: leuC.
  2-(6'-Methylthio)hexylmalic acid <=> 3-(6'-Methylthio)hexylmalic acid (R08641, EC 4.2.1.170). Catalysed by 3-isopropylmalate/(R)-2-methylmalate dehydratase large subunit: leuC.
  2-(7'-Methylthio)heptylmalic acid <=> 3-(7'-Methylthio)heptylmalic acid (R08645, EC 4.2.1.170). Catalysed by 3-isopropylmalate/(R)-2-methylmalate dehydratase large subunit: leuC.

Modules complete in this genome
  Valine/isoleucine biosynthesis, pyruvate => valine / 2-oxobutanoate => isoleucine (M00019)
  Ornithine biosynthesis, glutamate => ornithine (M00028)
  Ectoine biosynthesis, aspartate => ectoine (M00033)
  Citrate cycle, first carbon oxidation, oxaloacetate => 2-oxoglutarate (M00010)
  Citrate cycle, second carbon oxidation, 2-oxoglutarate => oxaloacetate (M00011)
  Leucine biosynthesis, 2-oxoisovalerate => 2-oxoisocaproate (M00432)
  Pyruvate oxidation, pyruvate => acetyl-CoA (M00307)

Related pathways
  Citrate cycle (TCA cycle); Arginine biosynthesis; Alanine, aspartate and glutamate metabolism; Glycine, serine and threonine metabolism; Cysteine and methionine metabolism; Valine, leucine and isoleucine biosynthesis; Lysine biosynthesis; Lysine degradation; Pyruvate metabolism; Propanoate metabolism; Methane metabolism
